# Cardiolipin Biosynthesis CL(18:1(9Z)/22:5(7Z,10Z,13Z,16Z,19Z)/18:0/16:1(9Z)) (PW217811)

Organism: Homo sapiens
Category: Metabolic

## Description
Cardiolipin (CL) is an important component of the inner mitochondrial membrane where it constitutes about 20% of the total lipid composition. It is essential for the optimal function of numerous enzymes that are involved in mitochondrial energy metabolism (Wikipedia). Cardiolipin biosynthesis occurs mainly in the mitochondria, but there also exists an alternative synthesis route for CDP-diacylglycerol that takes place in the endoplasmic reticulum. This second route may supplement this pathway. All membrane-localized enzymes are coloured dark green in the image. First, dihydroxyacetone phosphate (or glycerone phosphate) from glycolysis is used by the cytosolic enzyme glycerol-3-phosphate dehydrogenase [NAD(+)] to synthesize sn-glycerol 3-phosphate. Second, the mitochondrial outer membrane enzyme glycerol-3-phosphate acyltransferase esterifies an acyl-group to the sn-1 position of sn-glycerol 3-phosphate to form 1-acyl-sn-glycerol 3-phosphate (lysophosphatidic acid or LPA). Third, the enzyme 1-acyl-sn-glycerol-3-phosphate acyltransferase converts LPA into phosphatidic acid (PA or 1,2-diacyl-sn-glycerol 3-phosphate) by esterifying an acyl-group to the sn-2 position of the glycerol backbone. PA is then transferred to the inner mitochondrial membrane to continue cardiolipin synthesis. Fourth, magnesium-dependent phosphatidate cytidylyltransferase catalyzes the conversion of PA into CDP-diacylglycerol. Fifth, CDP-diacylglycerol--glycerol-3-phosphate 3-phosphatidyltransferase synthesizes phosphatidylglycerophosphate (PGP). Sixth, phosphatidylglycerophosphatase and protein-tyrosine phosphatase dephosphorylates PGP to form phosphatidylglycerol (PG). Last, cardiolipin synthase catalyzes the synthesis of cardiolipin by transferring a phosphatidyl group from a second CDP-diacylglycerol to PG. It requires a divalent metal cation cofactor.

## Proteins
Glycerol-3-phosphate dehydrogenase [NAD(+)], cytoplasmic (GPD1, P21695); 1-Acyl-sn-glycerol-3-phosphate acyltransferase epsilon (AGPAT5, Q9NUQ2); Phosphatidate cytidylyltransferase 2 (CDS2, O95674); CDP-diacylglycerol--glycerol-3-phosphate 3-phosphatidyltransferase, mitochondrial (PGS1, Q32NB8); Phosphatidylglycerophosphatase and protein-tyrosine phosphatase 1 (PTPMT1, Q8WUK0); Cardiolipin synthase (CRLS1, Q9UJA2); Glycerol-3-phosphate acyltransferase

## Genes in the diagram
GPAM

## Metabolites
CDP-DG(18:0/16:1(9Z)); CDP-DG(18:1(9Z)/22:5(7Z,10Z,13Z,16Z,19Z)); Clupanodonoyl-CoA; Coenzyme A; Cytidine monophosphate; Cytidine triphosphate; Dihydroxyacetone phosphate; Glycerol 3-phosphate; Hydrogen Ion; LysoPA(18:1(9Z)/0:0); NAD; NADH; Oleoyl-CoA; PA(18:1(9Z)/22:5(7Z,10Z,13Z,16Z,19Z)); PG(16:0/16:0); PGP(18:1(9Z)/22:5(7Z,10Z,13Z,16Z,19Z)); Phosphate; Pyrophosphate; Water

## Reactions among these elements
1. Dihydroxyacetone phosphate + NADH => Glycerol 3-phosphate + NAD; catalysed by Glycerol-3-phosphate dehydrogenase [NAD(+)], cytoplasmic (GPD1)
2. Oleoyl-CoA + Glycerol 3-phosphate => Coenzyme A + LysoPA(18:1(9Z)/0:0); catalysed by Glycerol-3-phosphate acyltransferase (GPAM), glycerol-3-phosphate acyltransferase
3. LysoPA(18:1(9Z)/0:0) + Clupanodonoyl-CoA => PA(18:1(9Z)/22:5(7Z,10Z,13Z,16Z,19Z)) + Coenzyme A; catalysed by 1-Acyl-sn-glycerol-3-phosphate acyltransferase epsilon (AGPAT5)
4. Cytidine triphosphate + PA(18:1(9Z)/22:5(7Z,10Z,13Z,16Z,19Z)) => Pyrophosphate + CDP-DG(18:1(9Z)/22:5(7Z,10Z,13Z,16Z,19Z)); catalysed by Phosphatidate cytidylyltransferase 2 (CDS2)
5. CDP-DG(18:1(9Z)/22:5(7Z,10Z,13Z,16Z,19Z)) + Glycerol 3-phosphate => PGP(18:1(9Z)/22:5(7Z,10Z,13Z,16Z,19Z)) + Cytidine monophosphate; catalysed by CDP-diacylglycerol--glycerol-3-phosphate 3-phosphatidyltransferase, mitochondrial (PGS1)

## References
PMID 16678169, PMID 21173190, PMID 22409430, PMID 18238778, PMID 16460752